One subsystem of Path2Models BMID000000142210, a genome-scale metabolic model of Pantoea ananatis (strain AJ13355): 1 reaction and 1 gene.
The model assigns no subsystems; reactions are grouped by the KEGG pathway of their KEGG reaction, so a group may be only a fragment of its pathway. Arrows are two-way because the pipeline did not curate directions.

reaction | equation | compartment | EC | gene rule | PMID
dTDPglucose 4,6-hydro-lyase | H2O + dTDP-4-dehydro-6-deoxy-alpha-D-glucose ⇌ dTDP-alpha-D-glucose | intracellular | 4.2.1.46 | PAJ_3311 | -

Subsystem: Biosynthesis of vancomycin group antibiotics